Purine Catabolism in Homo sapiens
Subsystem of Homo sapiens (RyanYip-Kat/scCompass), a genome-scale metabolic model of Homo sapiens. It holds 11 reactions and 6 genes.

1. Adenosine deaminase (ADA), EC 3.5.4.4
   Adenosine + H2O + H+ → Inosine + Ammonium  (cytosol)
   Genes: ADA

2. Purine-nucleoside phosphorylase (Inosine) (PUNP5), EC 2.4.2.1, 2.4.2.15
   Inosine + Phosphate ⇌ Hypoxanthine + Alpha-D-Ribose 1-phosphate  (cytosol)
   Genes: PNP

3. Purine-nucleoside phosphorylase (Deoxyinosine) (PUNP6), EC 2.4.2.1, 2.4.2.4
   Deoxyinosine + Phosphate ⇌ 2-Deoxy-D-ribose 1-phosphate + Hypoxanthine  (cytosol)
   Genes: PNP

4. Purine-nucleoside phosphorylase (Deoxyadenosine) (PUNP2), EC 2.4.2.1
   Deoxyadenosine + Phosphate ⇌ 2-Deoxy-D-ribose 1-phosphate + Adenine  (cytosol)
   Genes: PNP

5. Purine-nucleoside phosphorylase (Deoxyguanosine) (PUNP4), EC 2.4.2.1, 2.4.2.4
   Deoxyguanosine + Phosphate ⇌ 2-Deoxy-D-ribose 1-phosphate + Guanine  (cytosol)
   Genes: PNP

6. Guanine deaminase (GUAD), EC 3.5.4.3
   Guanine + H2O + H+ → Ammonium + Xanthine  (cytosol)
   Genes: GDA

7. Purine-nucleoside phosphorylase (Guanosine) (PUNP3), EC 2.4.2.1, 2.4.2.15
   Guanosine + Phosphate ⇌ Guanine + Alpha-D-Ribose 1-phosphate  (cytosol)
   Genes: PNP

8. 5'-nucleotidase (IMP) (NTD11), EC 3.1.3.5, 3.1.3.99
   H2O + IMP → Inosine + Phosphate  (cytosol)
   Genes: NT5C1B or NT5C2 or NT5C1B

9. Xanthine oxidase (XAO2x), EC 1.17.3.2
   H2O + Hypoxanthine + O2 → Hydrogen peroxide + Xanthine  (peroxisome/glyoxysome)
   Genes: XDH

10. Xanthine dehydrogenase, peroxisomal (XANDp), EC 1.17.1.4
   H2O + NAD+ + Xanthine → H+ + NADH + Urate  (peroxisome/glyoxysome)
   Genes: XDH

11. Xanthine  oxidase,peroxisomal (XAOx), EC 1.17.3.2
   H2O + O2 + Xanthine → Hydrogen peroxide + Urate  (peroxisome/glyoxysome)
   Genes: XDH

Genes: ADA, GDA, NT5C1B, NT5C2, PNP, XDH